One subsystem of Path2Models BMID000000142023, a genome-scale metabolic model of Lactobacillus rhamnosus (strain ATCC 53103 / GG): 15 reactions and 22 genes.
The model assigns no subsystems; reactions are grouped by the KEGG pathway of their KEGG reaction, so a group may be only a fragment of its pathway. Arrows are two-way because the pipeline did not curate directions.

1. UDP-N-acetylmuramoyl-L-alanyl-D-glutamyl-meso-2,6-diaminoheptanedioate:D-alanyl-D-alanine ligase(ADP-forming), EC 6.3.2.10, 6.3.2.15
   H(+) + UDP-N-acetylmuramoyl-L-alanyl-D-glutamyl-6-carboxy-L-lysyl-D-alanyl-D-alanine + ADP + phosphate ⇌ UDP-N-acetylmuramoyl-L-alanyl-D-gamma-glutamyl-meso-2,6-diaminoheptanedioate(4-) + ATP + D-alanyl-D-alanine  (intracellular)
   Genes: LGG_02539 or MetaCyc_GCGS_2505_MONOMER

2. D-alanine:D-alanine ligase (ADP-forming), EC 6.3.2.4
   H(+) + D-alanyl-D-alanine + ADP + phosphate ⇌ 2 D-alanine zwitterion + ATP  (intracellular)
   Genes: LGG_00148 or MetaCyc_GCGS_148_MONOMER

3. UDP-N-acetylmuramoyl-L-alanyl-D-glutamyl-L-lysine:alanyl-D-alanine ligase (ADP-forming), EC 6.3.2.10
   H(+) + ADP + UDP-N-acetyl-alpha-D-muramoyl-L-alanyl-gamma-D-glutamyl-L-lysyl-D-alanyl-D-alanine + phosphate ⇌ ATP + D-alanyl-D-alanine + UDP-N-acetylmuramoyl-L-alanyl-D-gamma-glutamyl-L-lysine(3-)  (intracellular)
   Genes: LGG_02539

4. UDP-N-acetylmuramoyl-L-alanyl-D-glutamate:L-lysine gamma-ligase (ADP-forming), EC 6.3.2.7
   H(+) + ADP + UDP-N-acetylmuramoyl-L-alanyl-D-gamma-glutamyl-L-lysine(3-) + phosphate ⇌ ATP + L-lysinium(1+) + UDP-N-acetylmuramoyl-L-alanyl-D-glutamate(4-)  (intracellular)

5. UDP-N-acetylmuramoyl-L-alanyl-D-glutamate:(L)-meso-2,6-diaminoheptanedioate gamma-ligase (ADP-forming), EC 6.3.2.13
   H(+) + UDP-N-acetylmuramoyl-L-alanyl-D-gamma-glutamyl-meso-2,6-diaminoheptanedioate(4-) + ADP + phosphate ⇌ ATP + meso-2,6-diaminopimelic acid dizwitterion + UDP-N-acetylmuramoyl-L-alanyl-D-glutamate(4-)  (intracellular)
   Genes: LGG_00257 or LGG_01168 or MetaCyc_GCGS_253_MONOMER or MetaCyc_GCGS_1158_MONOMER

6. UDP-N-acetylmuramoyl-L-alanine:D-glutamate ligase(ADP-forming), EC 6.3.2.9
   H(+) + ADP + phosphate + UDP-N-acetylmuramoyl-L-alanyl-D-glutamate(4-) ⇌ UDP-N-acetylmuramoyl-L-alaninate(3-) + ATP + D-glutamate  (intracellular)
   Genes: LGG_01282 or MetaCyc_GCGS_1272_MONOMER

7. UDP-N-acetylmuramate:L-alanine ligase (ADP-forming), EC 6.3.2.8
   H(+) + UDP-N-acetylmuramoyl-L-alaninate(3-) + ADP + phosphate ⇌ ATP + L-alanine zwitterion + UDP-N-acetyl-alpha-D-muramate  (intracellular)
   Genes: LGG_01768 or MetaCyc_GCGS_1749_MONOMER

8. UDP-N-acetylmuramate:NADP+ oxidoreductase, EC 1.1.1.158
   H(+) + NADH(2-) + UDP-N-acetyl-3-O-(1-carboxylatovinyl)-alpha-D-glucosamine ⇌ UDP-N-acetyl-alpha-D-muramate + NAD(+)  (intracellular)
   Genes: LGG_00966

9. UDP-N-acetylmuramate:NADP+ oxidoreductase, EC 1.1.1.158
   H(+) + UDP-N-acetyl-3-O-(1-carboxylatovinyl)-alpha-D-glucosamine + NADPH ⇌ NADP(+) + UDP-N-acetyl-alpha-D-muramate  (intracellular)
   Genes: LGG_00966 or MetaCyc_GCGS_963_MONOMER

10. undecaprenyl-diphosphate phosphohydrolase, EC 3.6.1.27
   H2O + Undecaprenyl diphosphate ⇌ H(+) + ditrans,octacis-undecaprenyl phosphate + phosphate  (intracellular)
   Genes: LGG_00870 or MetaCyc_GCGS_867_MONOMER

11. UDPMurAc(oyl-L-Ala-D-gamma-Glu-L-Lys-D-Ala-D-Ala):undecaprenyl-phosphate phospho-N-acetylmuramoyl-pentapeptide-transferase, EC 2.7.8.13
   undecaprenyldiphosphonato-N-acetylmuramoyl-L-alanyl-D-gamma-glutamyl-L-lysyl-D-alanyl-D-alanine + UMP(2-) ⇌ UDP-N-acetyl-alpha-D-muramoyl-L-alanyl-gamma-D-glutamyl-L-lysyl-D-alanyl-D-alanine + ditrans,octacis-undecaprenyl phosphate  (intracellular)
   Genes: LGG_01281

12. UDP-N-acetylmuramoyl-L-alanyl-gamma-D-glutamyl-meso-2,6-diaminopimeloyl-D-alanyl-D-alanine:undecaprenyl-phosphate phospho-N-acetylmuramoyl-pentapeptide-transferase, EC 2.7.8.13
   UDP-N-acetylmuramoyl-L-alanyl-D-glutamyl-6-carboxy-L-lysyl-D-alanyl-D-alanine + ditrans,octacis-undecaprenyl phosphate ⇌ N-acetylmuramoyl-L-alanyl-D-glutamyl-meso-2,6-diaminopimelyl-D-alanyl-D-alanine-diphosphoundecaprenol + UMP(2-)  (intracellular)
   Genes: LGG_01281 or MetaCyc_GCGS_1271_MONOMER

13. UDP-N-acetyl-D-glucosamine:undecaprenyl-diphospho-N-acetylmuramoyl-L-alanyl-gamma-D-glutamyl-meso-2,6-diaminopimeloyl-D-alanyl-D-alanine 4-beta-N-acetylglucosaminlytransferase, EC 2.4.1.227
   H(+) + N-acetylmuramoyl-L-alanyl-D-glutamyl-meso-2,6-diaminopimelyl-D-alanyl-D-alanine-diphosphoundecaprenyl-N-acetylglucosamine + UDP ⇌ N-acetylmuramoyl-L-alanyl-D-glutamyl-meso-2,6-diaminopimelyl-D-alanyl-D-alanine-diphosphoundecaprenol + UDP-N-acetyl-alpha-D-glucosamine(2-)  (intracellular)
   Genes: LGG_01283 or MetaCyc_GCGS_1273_MONOMER

14. Phosphoenolpyruvate:UDP-N-acetyl-D-glucosamine 1-carboxyvinyl-transferase, EC 2.5.1.7
   UDP-N-acetyl-alpha-D-glucosamine(2-) + phosphoenolpyruvate ⇌ UDP-N-acetyl-3-O-(1-carboxylatovinyl)-alpha-D-glucosamine + phosphate  (intracellular)
   Genes: LGG_02545 or MetaCyc_GCGS_2511_MONOMER

15. UDP-N-acetyl-D-glucosamine:N-acetyl-alpha-D-muramyl(oyl-L-Ala-gamma-D-Glu-L-Lys-D-Ala-D-Ala)-diphosphoundecaprenol 4-beta-N-acetylglucosaminlytransferase, EC 2.4.1.227
   H(+) + undecaprenyldiphosphonato-N-acetyl-(N-acetylglucosaminyl)muramoyl-L-alanyl-gamma-D-glutamyl-L-lysyl-D-alanyl-D-alanine + UDP ⇌ undecaprenyldiphosphonato-N-acetylmuramoyl-L-alanyl-D-gamma-glutamyl-L-lysyl-D-alanyl-D-alanine + UDP-N-acetyl-alpha-D-glucosamine(2-)  (intracellular)
   Genes: LGG_01283

Subsystem: Peptidoglycan biosynthesis